One subsystem of AGORA2 Escherichia coli O157 H str 493 89, a genome-scale metabolic model of Escherichia coli O157 H str 493 89, version 2.01: 8 reactions and 13 genes.

- L-3-Cyanoalanine + L-glutamate + H+ <-> gamma-Glutamyl-beta-cyanoalanine + H2O in the cytosol. (5-Glutamyl)-peptide:amino-acid 5-glutamyltransferase (EC 2.3.2.2), encoded by KEQ_RS0106705.
- L-3-Cyanoalanine + L-glutamate + 2 H+ -> gamma-Glutamyl-3-aminopropiononitrile + CO2 + H2O in the cytosol. (5-Glutamyl)-peptide:amino-acid 5-glutamyltransferase (EC 2.3.2.2), encoded by KEQ_RS0106705.
- L-cysteinylglycine + H2O -> L-cysteine + Glycine in the cytosol. Alanyl Aminopeptidase (Cys-Gly) (EC 3.4.11.1, 3.4.11.2, 3.4.11.23, 3.4.13.-, 3.4.13.18), encoded by KEQ_RS0104740 or KEQ_RS0113490 or KEQ_RS0117045 or KEQ_RS0109345 or KEQ_RS0110120 or KEQ_RS0120615 or KEQ_RS0104170 or (KEQ_RS0113290 or KEQ_RS0120615).
- ATP + L-cysteine + L-glutamate -> ADP + gamma-L-Glutamyl-L-cysteine + H+ + phosphate in the cytosol. Gamma-Glutamylcysteine Synthetase (EC 6.3.2.2), encoded by KEQ_RS0123065.
- ATP + gamma-L-Glutamyl-L-cysteine + Glycine -> ADP + Reduced glutathione + H+ + phosphate in the cytosol. Glutathione Synthetase (EC 6.3.2.3), encoded by KEQ_RS0107695.
- 2 Reduced glutathione + Hydrogen peroxide -> Oxidized glutathione + 2 H2O in the cytosol. Glutathione Peroxidase (EC 1.11.1.9), encoded by KEQ_RS0116120.
- 2 Reduced glutathione + NADP+ <-> Oxidized glutathione + H+ + NADPH in the cytosol. glutathione disulfide reductase (EC 1.8.1.7), encoded by KEQ_RS0106300.
- L-cysteinylglycine + L-glutamate -> Reduced glutathione + H2O in the cytosol. Gamma-glutamyltransferase (EC 2.3.2.2), encoded by KEQ_RS0106705.

Genes: KEQ_RS0106705, KEQ_RS0104740, KEQ_RS0113490, KEQ_RS0117045, KEQ_RS0109345, KEQ_RS0110120, KEQ_RS0120615, KEQ_RS0104170, KEQ_RS0113290, KEQ_RS0123065, KEQ_RS0116120, KEQ_RS0106300, KEQ_RS0107695

Subsystem: Glutathione metabolism